Sulfur cycle - Campylobacter fetus subsp. testudinum 03-427
KEGG pathway camp01320
Organism: Campylobacter fetus subsp. testudinum 03-427 (Prokaryotes > Bacteria > Campylobacterota > Campylobacter)
Projected from a reference pathway through KEGG orthologs, so not all of it need apply to this organism.
Class: Pathway map

Reactions
* Sulfate => Adenylyl sulfate. ATP + Sulfate <=> Diphosphate + Adenylyl sulfate (R00529, EC 2.7.7.4). Catalysed by sulfate adenylyltransferase: sat (CFT03427_0416).
* Hydrogen sulfide => L-Cysteine. O-Acetyl-L-serine + Hydrogen sulfide <=> L-Cysteine + Acetate (R00897, EC 2.5.1.47). Catalysed by cysteine synthase: cysK (CFT03427_0914).

Modules complete in this genome
* Cysteine biosynthesis, serine => cysteine (M00021)
